AGORA2 Streptococcus agalactiae SS1219: Fatty acid biosynthesis
Organism: Streptococcus agalactiae SS1219
3 reactions and 1 gene.

1. 3-Hydroxy-OPC4-CoA :NAD+ Oxidoreductase (HOPC4OR)
   3-Hydroxy-OPC4-CoA + NAD+ <=> 3-Oxo-OPC4-CoA + H+ + NADH  (cytosol)
   Genes: GBS1219_RS05305

2. 3-Hydroxy-OPC6-CoA:NAD+ Oxidoreductase (HOPC6OR)
   3-Hydroxy-OPC6-CoA + NAD+ <=> 3-Oxo-OPC6-CoA + H+ + NADH  (cytosol)
   Genes: GBS1219_RS05305

3. 3-Hydroxy-OPC8-CoA:NAD+ Oxidoreductase (HOPC8OR)
   3-Hydroxy-OPC8-CoA + NAD+ <=> 3-Oxo-OPC8-CoA + H+ + NADH  (cytosol)
   Genes: GBS1219_RS05305